AAA278I18 (joshamilton/Hamilton_acI_2017): genome-scale metabolic model of an organism or community that the file does not name
File AAA278I18.xml in the GitHub repository joshamilton/Hamilton_acI_2017.

The model has 406 reactions, 570 metabolites and 218 genes. Metabolites by compartment: cytosol 570.
The model file names no subsystems; reactions are grouped by the subsystem or pathway that their identifiers have in BiGG, VMH, KEGG or MetaCyc, so a group may be only a fragment of its pathway.

Subsystems (reactions, genes):
- Reactions with no subsystem: 130, 47
- Purine metabolism: 19, 10
- Pyrimidine metabolism: 16, 15
- Glycine, serine and threonine metabolism: 15, 17
- Phenylalanine, tyrosine and tryptophan biosynthesis: 13, 14
- Glycolysis / Gluconeogenesis: 13, 18
- Cysteine and methionine metabolism: 12, 9
- Arginine and proline metabolism: 12, 12
- Fatty acid elongation: 12, 2
- Folate biosynthesis: 11, 6
- Valine, leucine and isoleucine degradation: 9, 4
- Pentose phosphate pathway: 9, 9
- Pantothenate and CoA biosynthesis: 9, 9
- Valine, leucine and isoleucine biosynthesis: 8, 7
- Fatty acid biosynthesis: 8, 5
- Alanine, aspartate and glutamate metabolism: 6, 7
- Peptidoglycan biosynthesis: 6, 5
- Vitamin B6 metabolism: 6, 5
- Nicotinate and nicotinamide metabolism: 6, 5
- Ubiquinone and other terpenoid-quinone biosynthesis: 5, 6
- Citrate cycle (TCA cycle): 5, 3
- Terpenoid backbone biosynthesis: 4, 3
- Fructose and mannose metabolism: 4, 5
- Glycerophospholipid metabolism: 4, 2
- Galactose metabolism: 4, 6
- Porphyrin and chlorophyll metabolism: 4, 4
- Carotenoid biosynthesis: 3, 1
- D-Glutamine and D-glutamate metabolism: 3, 3
- Methane metabolism: 3, 3
- Lysine biosynthesis: 3, 3
- Amino sugar and nucleotide sugar metabolism: 3, 5
- Propanoate metabolism: 3, 1
- Streptomycin biosynthesis: 2, 3
- Thiamine metabolism: 2, 2
- Histidine metabolism: 2, 4
- Pyruvate metabolism: 2, 3
- Inositol phosphate metabolism: 2, 1
- Riboflavin metabolism: 2, 1
- Glycerolipid metabolism: 2, 4
- Carbon fixation in photosynthetic organisms: 2, 3
- long-chain fatty acid activation: 2, 1
- Tyrosine metabolism: 2, 1
- superpathway of chorismate metabolism: 1, 1
- beta-Alanine metabolism: 1, 1
- Butanoate metabolism: 1, 1
- ophiobolin F biosynthesis: 1, 1
- Glutathione metabolism: 1, 4
- Glyoxylate and dicarboxylate metabolism: 1, 1
- Pentose and glucuronate interconversions: 1, 1
- Ascorbate and aldarate metabolism: 1, 1
- sedoheptulose bisphosphate bypass: 1, 1
- Fatty Acid Degradation: 1, 1
- superpathway of histidine, purine, and pyrimidine biosynthesis: 1, 2
- Lipopolysaccharide biosynthesis: 1, 1
- aerobic respiration I (cytochrome c): 1, 2
- enterobacterial common antigen biosynthesis: 1, 2
- Carbon fixation pathways in prokaryotes: 1, 2
- acetoin degradation: 1, 1
- D-Alanine metabolism: 1, 1
- Tryptophan metabolism: 1, 1